One subsystem of bin32.mdl (vicru93/Community-scale-metabolic-modelling-in-AD), a genome-scale metabolic model of an organism or community that the file does not name: 59 reactions and 57 genes.
The model file names no subsystems; reactions are grouped by the subsystem or pathway that their identifiers have in BiGG, VMH, KEGG or MetaCyc, so a group may be only a fragment of its pathway.

1. ATP:CMP phosphotransferase, EC 2.7.4.25, 2.7.4.14
   ATP + CMP + H+ <-> ADP + CDP  (cytosol)
   Genes: bin32_SPAdes_re-assembly_contigs.fa_assembly.RAST.CDS.728_mRNA and bin32_SPAdes_re-assembly_contigs.fa_assembly.RAST.CDS.728

2. ATP:CDP phosphotransferase, EC 2.7.4.6
   ATP + CDP <-> ADP + CTP  (cytosol)
   Genes: bin32_SPAdes_re-assembly_contigs.fa_assembly.RAST.CDS.1073 and bin32_SPAdes_re-assembly_contigs.fa_assembly.RAST.CDS.1073_mRNA

3. CTP diphosphohydrolase (diphosphate-forming), EC 3.6.1.-, 3.6.1.8, 3.6.1.65
   H2O + CTP -> PPi + CMP + 2 H+  (cytosol)
   Genes: bin32_SPAdes_re-assembly_contigs.fa_assembly.RAST.CDS.216_mRNA and bin32_SPAdes_re-assembly_contigs.fa_assembly.RAST.CDS.216

4. 2'-Deoxyuridine 5'-triphosphate:oxydized-thioredoxin 2'-oxidoreductase, EC 1.17.4.2
   CTP + trdrd -> H2O + dCTP + trdox  (cytosol)

5. ATP:dCDP phosphotransferase, EC 2.7.4.6
   ATP + dCDP <-> ADP + dCTP  (cytosol)
   Genes: bin32_SPAdes_re-assembly_contigs.fa_assembly.RAST.CDS.1073 and bin32_SPAdes_re-assembly_contigs.fa_assembly.RAST.CDS.1073_mRNA

6. dCTP:cytidine 5'-phosphotransferase, EC 2.7.1.48
   dCTP + Cytidine <-> CMP + H+ + dCDP  (cytosol)
   Genes: (bin32_SPAdes_re-assembly_contigs.fa_assembly.RAST.CDS.1916 and bin32_SPAdes_re-assembly_contigs.fa_assembly.RAST.CDS.1916_mRNA) or (bin32_SPAdes_re-assembly_contigs.fa_assembly.RAST.CDS.1275_mRNA and bin32_SPAdes_re-assembly_contigs.fa_assembly.RAST.CDS.1275)

7. ATP:dCMP phosphotransferase, EC 2.7.4.25, 2.7.4.14
   ATP + H+ + dCMP <-> ADP + dCDP  (cytosol)
   Genes: bin32_SPAdes_re-assembly_contigs.fa_assembly.RAST.CDS.728_mRNA and bin32_SPAdes_re-assembly_contigs.fa_assembly.RAST.CDS.728

8. dCTP:uridine 5'-phosphotransferase, EC 2.7.1.48
   Uridine + dCTP <-> H+ + UMP + dCDP  (cytosol)
   Genes: (bin32_SPAdes_re-assembly_contigs.fa_assembly.RAST.CDS.1916 and bin32_SPAdes_re-assembly_contigs.fa_assembly.RAST.CDS.1916_mRNA) or (bin32_SPAdes_re-assembly_contigs.fa_assembly.RAST.CDS.1275_mRNA and bin32_SPAdes_re-assembly_contigs.fa_assembly.RAST.CDS.1275)

9. dATP:uridine 5'-phosphotransferase, EC 2.7.1.48
   dATP + Uridine <-> H+ + UMP + dADP  (cytosol)
   Genes: (bin32_SPAdes_re-assembly_contigs.fa_assembly.RAST.CDS.1916 and bin32_SPAdes_re-assembly_contigs.fa_assembly.RAST.CDS.1916_mRNA) or (bin32_SPAdes_re-assembly_contigs.fa_assembly.RAST.CDS.1275_mRNA and bin32_SPAdes_re-assembly_contigs.fa_assembly.RAST.CDS.1275)

10. Uridine 5'-monophosphate phosphohydrolase, EC 3.1.3.5
   H2O + UMP -> Phosphate + Uridine  (cytosol)
   Genes: bin32_SPAdes_re-assembly_contigs.fa_assembly.RAST.CDS.1140_mRNA and bin32_SPAdes_re-assembly_contigs.fa_assembly.RAST.CDS.99_mRNA and bin32_SPAdes_re-assembly_contigs.fa_assembly.RAST.CDS.99 and bin32_SPAdes_re-assembly_contigs.fa_assembly.RAST.CDS.160_mRNA and bin32_SPAdes_re-assembly_contigs.fa_assembly.RAST.CDS.80_mRNA and bin32_SPAdes_re-assembly_contigs.fa_assembly.RAST.CDS.160 and bin32_SPAdes_re-assembly_contigs.fa_assembly.RAST.CDS.1140 and bin32_SPAdes_re-assembly_contigs.fa_assembly.RAST.CDS.80

11. dTTP:uridine 5'-phosphotransferase, EC 2.7.1.48
   Uridine + TTP -> H+ + UMP + dTDP  (cytosol)
   Genes: (bin32_SPAdes_re-assembly_contigs.fa_assembly.RAST.CDS.1916 and bin32_SPAdes_re-assembly_contigs.fa_assembly.RAST.CDS.1916_mRNA) or (bin32_SPAdes_re-assembly_contigs.fa_assembly.RAST.CDS.1275_mRNA and bin32_SPAdes_re-assembly_contigs.fa_assembly.RAST.CDS.1275)

12. dGTP:uridine 5'-phosphotransferase, EC 2.7.1.48
   dGTP + Uridine <-> H+ + UMP + dGDP  (cytosol)
   Genes: (bin32_SPAdes_re-assembly_contigs.fa_assembly.RAST.CDS.1916 and bin32_SPAdes_re-assembly_contigs.fa_assembly.RAST.CDS.1916_mRNA) or (bin32_SPAdes_re-assembly_contigs.fa_assembly.RAST.CDS.1275_mRNA and bin32_SPAdes_re-assembly_contigs.fa_assembly.RAST.CDS.1275)

13. ATP:UMP phosphotransferase, EC 2.7.4.4, 2.7.4.22, 2.7.4.14
   ATP + H+ + UMP <-> ADP + UDP  (cytosol)
   Genes: bin32_SPAdes_re-assembly_contigs.fa_assembly.RAST.CDS.1963

14. dUTP:uridine 5'-phosphotransferase, EC 2.7.1.48
   Uridine + dUTP <-> H+ + UMP + dUDP  (cytosol)
   Genes: (bin32_SPAdes_re-assembly_contigs.fa_assembly.RAST.CDS.1916 and bin32_SPAdes_re-assembly_contigs.fa_assembly.RAST.CDS.1916_mRNA) or (bin32_SPAdes_re-assembly_contigs.fa_assembly.RAST.CDS.1275_mRNA and bin32_SPAdes_re-assembly_contigs.fa_assembly.RAST.CDS.1275)

15. ITP:uridine 5'-phosphotransferase, EC 2.7.1.48
   ITP + Uridine <-> H+ + IDP + UMP  (cytosol)
   Genes: bin32_SPAdes_re-assembly_contigs.fa_assembly.RAST.CDS.1916 and bin32_SPAdes_re-assembly_contigs.fa_assembly.RAST.CDS.1916_mRNA

16. ITP:cytidine 5'-phosphotransferase, EC 2.7.1.48
   ITP + Cytidine <-> CMP + H+ + IDP  (cytosol)
   Genes: bin32_SPAdes_re-assembly_contigs.fa_assembly.RAST.CDS.1916 and bin32_SPAdes_re-assembly_contigs.fa_assembly.RAST.CDS.1916_mRNA

17. dUTP:cytidine 5'-phosphotransferase, EC 2.7.1.48
   dUTP + Cytidine <-> CMP + H+ + dUDP  (cytosol)
   Genes: (bin32_SPAdes_re-assembly_contigs.fa_assembly.RAST.CDS.1916 and bin32_SPAdes_re-assembly_contigs.fa_assembly.RAST.CDS.1916_mRNA) or (bin32_SPAdes_re-assembly_contigs.fa_assembly.RAST.CDS.1275_mRNA and bin32_SPAdes_re-assembly_contigs.fa_assembly.RAST.CDS.1275)

18. ATP:dUDP phosphotransferase, EC 2.7.4.6
   ATP + dUDP <-> ADP + dUTP  (cytosol)
   Genes: bin32_SPAdes_re-assembly_contigs.fa_assembly.RAST.CDS.1073 and bin32_SPAdes_re-assembly_contigs.fa_assembly.RAST.CDS.1073_mRNA

19. ATP:dUMP phosphotransferase, EC 2.7.4.4, 2.7.4.9
   ATP + H+ + dUMP <-> ADP + dUDP  (cytosol)
   Genes: bin32_SPAdes_re-assembly_contigs.fa_assembly.RAST.CDS.970_mRNA and bin32_SPAdes_re-assembly_contigs.fa_assembly.RAST.CDS.970

20. dGTP:cytidine 5'-phosphotransferase, EC 2.7.1.48
   dGTP + Cytidine <-> CMP + H+ + dGDP  (cytosol)
   Genes: (bin32_SPAdes_re-assembly_contigs.fa_assembly.RAST.CDS.1916 and bin32_SPAdes_re-assembly_contigs.fa_assembly.RAST.CDS.1916_mRNA) or (bin32_SPAdes_re-assembly_contigs.fa_assembly.RAST.CDS.1275_mRNA and bin32_SPAdes_re-assembly_contigs.fa_assembly.RAST.CDS.1275)

21. ATP:dTDP phosphotransferase, EC 2.7.4.6
   ATP + dTDP <-> ADP + TTP  (cytosol)
   Genes: bin32_SPAdes_re-assembly_contigs.fa_assembly.RAST.CDS.1073 and bin32_SPAdes_re-assembly_contigs.fa_assembly.RAST.CDS.1073_mRNA

22. dTTP:cytidine 5'-phosphotransferase, EC 2.7.1.48
   TTP + Cytidine -> CMP + H+ + dTDP  (cytosol)
   Genes: (bin32_SPAdes_re-assembly_contigs.fa_assembly.RAST.CDS.1916 and bin32_SPAdes_re-assembly_contigs.fa_assembly.RAST.CDS.1916_mRNA) or (bin32_SPAdes_re-assembly_contigs.fa_assembly.RAST.CDS.1275_mRNA and bin32_SPAdes_re-assembly_contigs.fa_assembly.RAST.CDS.1275)

23. ATP:dTMP phosphotransferase, EC 2.7.4.12, 2.7.4.13, 2.7.4.9
   ATP + H+ + dTMP <-> ADP + dTDP  (cytosol)
   Genes: bin32_SPAdes_re-assembly_contigs.fa_assembly.RAST.CDS.970_mRNA and bin32_SPAdes_re-assembly_contigs.fa_assembly.RAST.CDS.970

24. UTP:uridine 5'-phosphotransferase, EC 2.7.1.48
   UTP + Uridine -> UDP + H+ + UMP  (cytosol)
   Genes: (bin32_SPAdes_re-assembly_contigs.fa_assembly.RAST.CDS.1916 and bin32_SPAdes_re-assembly_contigs.fa_assembly.RAST.CDS.1916_mRNA) or (bin32_SPAdes_re-assembly_contigs.fa_assembly.RAST.CDS.1275_mRNA and bin32_SPAdes_re-assembly_contigs.fa_assembly.RAST.CDS.1275)

25. Uridine:phosphate alpha-D-ribosyltransferase, EC 2.4.2.3, 2.4.2.2
   Phosphate + Uridine <-> Uracil + Ribose 1-phosphate  (cytosol)
   Genes: (bin32_SPAdes_re-assembly_contigs.fa_assembly.RAST.CDS.1380_mRNA and bin32_SPAdes_re-assembly_contigs.fa_assembly.RAST.CDS.1545_mRNA and bin32_SPAdes_re-assembly_contigs.fa_assembly.RAST.CDS.1545 and bin32_SPAdes_re-assembly_contigs.fa_assembly.RAST.CDS.1380) or (bin32_SPAdes_re-assembly_contigs.fa_assembly.RAST.CDS.976_mRNA and bin32_SPAdes_re-assembly_contigs.fa_assembly.RAST.CDS.976)

26. uracil hydro-lyase (adding D-ribose 5-phosphate;pseudouridine-5'-phosphate-forming), EC 3.2.-.-, 4.2.1.70
   Uracil + ribose-5-phosphate -> H2O + Pseudouridine 5'-phosphate  (cytosol)
   Genes: bin32_SPAdes_re-assembly_contigs.fa_assembly.RAST.CDS.2337_mRNA and bin32_SPAdes_re-assembly_contigs.fa_assembly.RAST.CDS.2337

27. UMP:diphosphate phospho-alpha-D-ribosyltransferase, EC 2.4.2.9
   Uracil + PRPP -> PPi + H+ + UMP  (cytosol)
   Genes: bin32_SPAdes_re-assembly_contigs.fa_assembly.RAST.CDS.2165 and bin32_SPAdes_re-assembly_contigs.fa_assembly.RAST.CDS.2037_mRNA and bin32_SPAdes_re-assembly_contigs.fa_assembly.RAST.CDS.2037 and bin32_SPAdes_re-assembly_contigs.fa_assembly.RAST.CDS.2165_mRNA

28. deoxyuridine:orthophosphate 2-deoxy-D-ribosyltransferase, EC 2.4.2.3, 2.4.2.23, 2.4.2.1, 2.4.2.4
   Phosphate + Deoxyuridine <-> Uracil + deoxyribose-1-phosphate  (cytosol)
   Genes: (bin32_SPAdes_re-assembly_contigs.fa_assembly.RAST.CDS.1960_mRNA and bin32_SPAdes_re-assembly_contigs.fa_assembly.RAST.CDS.1329 and bin32_SPAdes_re-assembly_contigs.fa_assembly.RAST.CDS.1329_mRNA and bin32_SPAdes_re-assembly_contigs.fa_assembly.RAST.CDS.1960) or (bin32_SPAdes_re-assembly_contigs.fa_assembly.RAST.CDS.1380_mRNA and bin32_SPAdes_re-assembly_contigs.fa_assembly.RAST.CDS.1545_mRNA and bin32_SPAdes_re-assembly_contigs.fa_assembly.RAST.CDS.1545 and bin32_SPAdes_re-assembly_contigs.fa_assembly.RAST.CDS.1380)

29. thymidine:phosphate deoxy-alpha-D-ribosyltransferase, EC 2.4.2.4, 2.4.2.2
   Phosphate + Thymidine <-> Thymine + deoxyribose-1-phosphate  (cytosol)
   Genes: bin32_SPAdes_re-assembly_contigs.fa_assembly.RAST.CDS.1380_mRNA and bin32_SPAdes_re-assembly_contigs.fa_assembly.RAST.CDS.1545_mRNA and bin32_SPAdes_re-assembly_contigs.fa_assembly.RAST.CDS.1545 and bin32_SPAdes_re-assembly_contigs.fa_assembly.RAST.CDS.1380

30. Cytidine:orthophosphate alpha-D-ribosyltransferase, EC 2.4.2.2
   Phosphate + Cytidine <-> Cytosine + Ribose 1-phosphate  (cytosol)
   Genes: bin32_SPAdes_re-assembly_contigs.fa_assembly.RAST.CDS.1380_mRNA and bin32_SPAdes_re-assembly_contigs.fa_assembly.RAST.CDS.1545_mRNA and bin32_SPAdes_re-assembly_contigs.fa_assembly.RAST.CDS.1545 and bin32_SPAdes_re-assembly_contigs.fa_assembly.RAST.CDS.1380

31. Cytosine aminohydrolase, EC 3.5.4.1
   H2O + H+ + Cytosine -> NH3 + Uracil  (cytosol)
   Genes: bin32_SPAdes_re-assembly_contigs.fa_assembly.RAST.CDS.352_mRNA and bin32_SPAdes_re-assembly_contigs.fa_assembly.RAST.CDS.352

32. GTP:uridine 5'-phosphotransferase, EC 2.7.1.48
   GTP + Uridine -> GDP + H+ + UMP  (cytosol)
   Genes: bin32_SPAdes_re-assembly_contigs.fa_assembly.RAST.CDS.1916 and bin32_SPAdes_re-assembly_contigs.fa_assembly.RAST.CDS.1916_mRNA

33. ATP:uridine 5'-phosphotransferase, EC 2.7.1.48
   ATP + Uridine -> ADP + H+ + UMP  (cytosol)
   Genes: bin32_SPAdes_re-assembly_contigs.fa_assembly.RAST.CDS.1916 and bin32_SPAdes_re-assembly_contigs.fa_assembly.RAST.CDS.1916_mRNA

34. dATP:cytidine 5'-phosphotransferase, EC 2.7.1.48
   dATP + Cytidine <-> CMP + H+ + dADP  (cytosol)
   Genes: (bin32_SPAdes_re-assembly_contigs.fa_assembly.RAST.CDS.1916 and bin32_SPAdes_re-assembly_contigs.fa_assembly.RAST.CDS.1916_mRNA) or (bin32_SPAdes_re-assembly_contigs.fa_assembly.RAST.CDS.1275_mRNA and bin32_SPAdes_re-assembly_contigs.fa_assembly.RAST.CDS.1275)

35. NADPH:oxidized-thioredoxin oxidoreductase, EC 1.6.4.5, 1.8.1.9
   NADPH + H+ + trdox <-> NADP + trdrd  (cytosol)
   Genes: bin32_SPAdes_re-assembly_contigs.fa_assembly.RAST.CDS.928_mRNA and bin32_SPAdes_re-assembly_contigs.fa_assembly.RAST.CDS.928

36. ATP:2'-deoxy-5-hydroxymethylcytidine-5'-diphosphate phosphotransferase, EC 2.7.4.6
   ATP + 2'-Deoxy-5-hydroxymethylcytidine-5'-diphosphate -> ADP + 2'-Deoxy-5-hydroxymethylcytidine-5'-triphosphate  (cytosol)
   Genes: bin32_SPAdes_re-assembly_contigs.fa_assembly.RAST.CDS.1073 and bin32_SPAdes_re-assembly_contigs.fa_assembly.RAST.CDS.1073_mRNA

37. 2'-Deoxycytidine 5'-monophosphate phosphohydrolase, EC 3.1.3.5, 3.1.3.-
   H2O + dCMP -> Phosphate + Deoxycytidine  (cytosol)
   Genes: bin32_SPAdes_re-assembly_contigs.fa_assembly.RAST.CDS.1140_mRNA and bin32_SPAdes_re-assembly_contigs.fa_assembly.RAST.CDS.99_mRNA and bin32_SPAdes_re-assembly_contigs.fa_assembly.RAST.CDS.99 and bin32_SPAdes_re-assembly_contigs.fa_assembly.RAST.CDS.160_mRNA and bin32_SPAdes_re-assembly_contigs.fa_assembly.RAST.CDS.80_mRNA and bin32_SPAdes_re-assembly_contigs.fa_assembly.RAST.CDS.160 and bin32_SPAdes_re-assembly_contigs.fa_assembly.RAST.CDS.1140 and bin32_SPAdes_re-assembly_contigs.fa_assembly.RAST.CDS.80

38. Deoxycytidine aminohydrolase, EC 3.5.4.5, 3.5.4.14
   H2O + H+ + Deoxycytidine -> NH3 + Deoxyuridine  (cytosol)
   Genes: bin32_SPAdes_re-assembly_contigs.fa_assembly.RAST.CDS.52 and bin32_SPAdes_re-assembly_contigs.fa_assembly.RAST.CDS.52_mRNA

39. ATP:deoxyuridine 5'-phosphotransferase, EC 2.7.1.21
   ATP + Deoxyuridine -> ADP + H+ + dUMP  (cytosol)
   Genes: bin32_SPAdes_re-assembly_contigs.fa_assembly.RAST.CDS.2171 and bin32_SPAdes_re-assembly_contigs.fa_assembly.RAST.CDS.2171_mRNA

40. 2'-Deoxyuridine 5'-monophosphate phosphohydrolase, EC 3.1.3.5
   H2O + dUMP -> Phosphate + Deoxyuridine  (cytosol)
   Genes: bin32_SPAdes_re-assembly_contigs.fa_assembly.RAST.CDS.1140_mRNA and bin32_SPAdes_re-assembly_contigs.fa_assembly.RAST.CDS.99_mRNA and bin32_SPAdes_re-assembly_contigs.fa_assembly.RAST.CDS.99 and bin32_SPAdes_re-assembly_contigs.fa_assembly.RAST.CDS.160_mRNA and bin32_SPAdes_re-assembly_contigs.fa_assembly.RAST.CDS.80_mRNA and bin32_SPAdes_re-assembly_contigs.fa_assembly.RAST.CDS.160 and bin32_SPAdes_re-assembly_contigs.fa_assembly.RAST.CDS.1140 and bin32_SPAdes_re-assembly_contigs.fa_assembly.RAST.CDS.80

41. 5,10-Methylenetetrahydrofolate:dUMP C-methyltransferase, EC 2.1.1.45
   5-10-Methylenetetrahydrofolate + dUMP -> dTMP + Dihydrofolate  (cytosol)
   Genes: bin32_SPAdes_re-assembly_contigs.fa_assembly.RAST.CDS.2365_mRNA and bin32_SPAdes_re-assembly_contigs.fa_assembly.RAST.CDS.2365

42. Thymidylate 5'-phosphohydrolase, EC 3.1.3.5, 3.1.3.35
   H2O + dTMP -> Phosphate + Thymidine  (cytosol)
   Genes: bin32_SPAdes_re-assembly_contigs.fa_assembly.RAST.CDS.1140_mRNA and bin32_SPAdes_re-assembly_contigs.fa_assembly.RAST.CDS.99_mRNA and bin32_SPAdes_re-assembly_contigs.fa_assembly.RAST.CDS.99 and bin32_SPAdes_re-assembly_contigs.fa_assembly.RAST.CDS.160_mRNA and bin32_SPAdes_re-assembly_contigs.fa_assembly.RAST.CDS.80_mRNA and bin32_SPAdes_re-assembly_contigs.fa_assembly.RAST.CDS.160 and bin32_SPAdes_re-assembly_contigs.fa_assembly.RAST.CDS.1140 and bin32_SPAdes_re-assembly_contigs.fa_assembly.RAST.CDS.80

43. ATP:thymidine 5'-phosphotransferase, EC 2.7.1.21
   ATP + Thymidine -> ADP + H+ + dTMP  (cytosol)
   Genes: bin32_SPAdes_re-assembly_contigs.fa_assembly.RAST.CDS.2171 and bin32_SPAdes_re-assembly_contigs.fa_assembly.RAST.CDS.2171_mRNA

44. Cytidine-5'-monophosphate phosphohydrolase, EC 3.1.3.91, 3.1.3.5
   H2O + CMP -> Phosphate + Cytidine  (cytosol)
   Genes: bin32_SPAdes_re-assembly_contigs.fa_assembly.RAST.CDS.1140_mRNA and bin32_SPAdes_re-assembly_contigs.fa_assembly.RAST.CDS.99_mRNA and bin32_SPAdes_re-assembly_contigs.fa_assembly.RAST.CDS.99 and bin32_SPAdes_re-assembly_contigs.fa_assembly.RAST.CDS.160_mRNA and bin32_SPAdes_re-assembly_contigs.fa_assembly.RAST.CDS.80_mRNA and bin32_SPAdes_re-assembly_contigs.fa_assembly.RAST.CDS.160 and bin32_SPAdes_re-assembly_contigs.fa_assembly.RAST.CDS.1140 and bin32_SPAdes_re-assembly_contigs.fa_assembly.RAST.CDS.80

45. GTP:cytidine 5'-phosphotransferase, EC 2.7.1.-, 2.7.1.48
   GTP + Cytidine -> GDP + CMP + H+  (cytosol)
   Genes: bin32_SPAdes_re-assembly_contigs.fa_assembly.RAST.CDS.1916 and bin32_SPAdes_re-assembly_contigs.fa_assembly.RAST.CDS.1916_mRNA

46. ATP:cytidine 5'-phosphotransferase, EC 2.7.1.213, 2.7.1.-, 2.7.1.48
   ATP + Cytidine -> ADP + CMP + H+  (cytosol)
   Genes: bin32_SPAdes_re-assembly_contigs.fa_assembly.RAST.CDS.1916 and bin32_SPAdes_re-assembly_contigs.fa_assembly.RAST.CDS.1916_mRNA

47. UTP:cytidine 5'-phosphotransferase, EC 2.7.1.48
   UTP + Cytidine -> UDP + CMP + H+  (cytosol)
   Genes: bin32_SPAdes_re-assembly_contigs.fa_assembly.RAST.CDS.1916 and bin32_SPAdes_re-assembly_contigs.fa_assembly.RAST.CDS.1916_mRNA

48. Cytidine aminohydrolase, EC 3.5.4.5
   H2O + H+ + Cytidine -> NH3 + Uridine  (cytosol)
   Genes: bin32_SPAdes_re-assembly_contigs.fa_assembly.RAST.CDS.52 and bin32_SPAdes_re-assembly_contigs.fa_assembly.RAST.CDS.52_mRNA

49. 5-Methylcytosine aminohydrolase, EC 3.5.4.1
   H2O + H+ + 5-Methylcytosine -> NH3 + Thymine  (cytosol)
   Genes: bin32_SPAdes_re-assembly_contigs.fa_assembly.RAST.CDS.352_mRNA and bin32_SPAdes_re-assembly_contigs.fa_assembly.RAST.CDS.352

50. Carbamoyl-phosphate:L-aspartate carbamoyltransferase, EC 2.1.3.2
   L-Aspartate + Carbamoylphosphate -> Phosphate + H+ + N-Carbamoyl-L-aspartate  (cytosol)
   Genes: bin32_SPAdes_re-assembly_contigs.fa_assembly.RAST.CDS.797_mRNA and bin32_SPAdes_re-assembly_contigs.fa_assembly.RAST.CDS.797

51. (S)-Dihydroorotate amidohydrolase, EC 3.5.2.3
   H+ + N-Carbamoyl-L-aspartate -> H2O + S-Dihydroorotate  (cytosol)

52. (S)-dihydroorotate:NAD+ oxidoreductase, EC 1.3.1.14, 1.3.3.2
   NAD + S-Dihydroorotate <-> NADH + H+ + Orotate  (cytosol)
   Genes: bin32_SPAdes_re-assembly_contigs.fa_assembly.RAST.CDS.542_mRNA and bin32_SPAdes_re-assembly_contigs.fa_assembly.RAST.CDS.542

53. Orotidine-5'-phosphate:diphosphate phospho-alpha-D-ribosyl-transferase, EC 2.4.2.10
   PRPP + Orotate -> PPi + H+ + Orotidylic acid  (cytosol)
   Genes: bin32_SPAdes_re-assembly_contigs.fa_assembly.RAST.CDS.89 and bin32_SPAdes_re-assembly_contigs.fa_assembly.RAST.CDS.89_mRNA

54. orotidine-5'-phosphate carboxy-lyase (UMP-forming), EC 4.1.1.23
   H+ + Orotidylic acid -> CO2 + UMP  (cytosol)
   Genes: bin32_SPAdes_re-assembly_contigs.fa_assembly.RAST.CDS.90_mRNA and bin32_SPAdes_re-assembly_contigs.fa_assembly.RAST.CDS.90

55. 5,6-Dihydrouracil amidohydrolase, EC 3.5.2.2
   H2O + Hydrouracil -> H+ + 3-Ureidopropanoate  (cytosol)
   Genes: bin32_SPAdes_re-assembly_contigs.fa_assembly.RAST.CDS.1645 and bin32_SPAdes_re-assembly_contigs.fa_assembly.RAST.CDS.1645_mRNA

56. 5,6-Dihydrothymine amidohydrolase, EC 3.5.2.2
   H2O + Dihydrothymine -> H+ + 3-Ureidoisobutyrate  (cytosol)
   Genes: bin32_SPAdes_re-assembly_contigs.fa_assembly.RAST.CDS.1645 and bin32_SPAdes_re-assembly_contigs.fa_assembly.RAST.CDS.1645_mRNA

57. ATP:UDP phosphotransferase, EC 2.7.4.6
   ATP + UDP <-> ADP + UTP  (cytosol)
   Genes: bin32_SPAdes_re-assembly_contigs.fa_assembly.RAST.CDS.1073 and bin32_SPAdes_re-assembly_contigs.fa_assembly.RAST.CDS.1073_mRNA

58. Uridine triphosphate pyrophosphohydrolase, EC 3.6.1.8, 3.6.1.19
   H2O + UTP -> PPi + 2 H+ + UMP  (cytosol)
   Genes: bin32_SPAdes_re-assembly_contigs.fa_assembly.RAST.CDS.216_mRNA and bin32_SPAdes_re-assembly_contigs.fa_assembly.RAST.CDS.216

59. UTP:L-glutamine amido-ligase (ADP-forming), EC 6.3.4.2
   H2O + ATP + L-Glutamine + UTP -> ADP + Phosphate + L-Glutamate + CTP + 2 H+  (cytosol)

Genes: bin32_SPAdes_re-assembly_contigs.fa_assembly.RAST.CDS.728_mRNA, bin32_SPAdes_re-assembly_contigs.fa_assembly.RAST.CDS.728, bin32_SPAdes_re-assembly_contigs.fa_assembly.RAST.CDS.1073, bin32_SPAdes_re-assembly_contigs.fa_assembly.RAST.CDS.1073_mRNA, bin32_SPAdes_re-assembly_contigs.fa_assembly.RAST.CDS.1916, bin32_SPAdes_re-assembly_contigs.fa_assembly.RAST.CDS.1916_mRNA, bin32_SPAdes_re-assembly_contigs.fa_assembly.RAST.CDS.1275_mRNA, bin32_SPAdes_re-assembly_contigs.fa_assembly.RAST.CDS.1275, bin32_SPAdes_re-assembly_contigs.fa_assembly.RAST.CDS.1140_mRNA, bin32_SPAdes_re-assembly_contigs.fa_assembly.RAST.CDS.99_mRNA, bin32_SPAdes_re-assembly_contigs.fa_assembly.RAST.CDS.99, bin32_SPAdes_re-assembly_contigs.fa_assembly.RAST.CDS.160_mRNA, bin32_SPAdes_re-assembly_contigs.fa_assembly.RAST.CDS.80_mRNA, bin32_SPAdes_re-assembly_contigs.fa_assembly.RAST.CDS.160, bin32_SPAdes_re-assembly_contigs.fa_assembly.RAST.CDS.1140, bin32_SPAdes_re-assembly_contigs.fa_assembly.RAST.CDS.80, bin32_SPAdes_re-assembly_contigs.fa_assembly.RAST.CDS.90_mRNA, bin32_SPAdes_re-assembly_contigs.fa_assembly.RAST.CDS.90, bin32_SPAdes_re-assembly_contigs.fa_assembly.RAST.CDS.352_mRNA, bin32_SPAdes_re-assembly_contigs.fa_assembly.RAST.CDS.352, bin32_SPAdes_re-assembly_contigs.fa_assembly.RAST.CDS.89, bin32_SPAdes_re-assembly_contigs.fa_assembly.RAST.CDS.89_mRNA, bin32_SPAdes_re-assembly_contigs.fa_assembly.RAST.CDS.216_mRNA, bin32_SPAdes_re-assembly_contigs.fa_assembly.RAST.CDS.216, bin32_SPAdes_re-assembly_contigs.fa_assembly.RAST.CDS.1380_mRNA, bin32_SPAdes_re-assembly_contigs.fa_assembly.RAST.CDS.1545_mRNA, bin32_SPAdes_re-assembly_contigs.fa_assembly.RAST.CDS.1545, bin32_SPAdes_re-assembly_contigs.fa_assembly.RAST.CDS.1380, bin32_SPAdes_re-assembly_contigs.fa_assembly.RAST.CDS.2171, bin32_SPAdes_re-assembly_contigs.fa_assembly.RAST.CDS.2171_mRNA, bin32_SPAdes_re-assembly_contigs.fa_assembly.RAST.CDS.2337_mRNA, bin32_SPAdes_re-assembly_contigs.fa_assembly.RAST.CDS.2337, bin32_SPAdes_re-assembly_contigs.fa_assembly.RAST.CDS.2165, bin32_SPAdes_re-assembly_contigs.fa_assembly.RAST.CDS.2037_mRNA, bin32_SPAdes_re-assembly_contigs.fa_assembly.RAST.CDS.2037, bin32_SPAdes_re-assembly_contigs.fa_assembly.RAST.CDS.2165_mRNA, bin32_SPAdes_re-assembly_contigs.fa_assembly.RAST.CDS.797_mRNA, bin32_SPAdes_re-assembly_contigs.fa_assembly.RAST.CDS.797, bin32_SPAdes_re-assembly_contigs.fa_assembly.RAST.CDS.976_mRNA, bin32_SPAdes_re-assembly_contigs.fa_assembly.RAST.CDS.976, bin32_SPAdes_re-assembly_contigs.fa_assembly.RAST.CDS.542_mRNA, bin32_SPAdes_re-assembly_contigs.fa_assembly.RAST.CDS.542, bin32_SPAdes_re-assembly_contigs.fa_assembly.RAST.CDS.970_mRNA, bin32_SPAdes_re-assembly_contigs.fa_assembly.RAST.CDS.970, bin32_SPAdes_re-assembly_contigs.fa_assembly.RAST.CDS.52, bin32_SPAdes_re-assembly_contigs.fa_assembly.RAST.CDS.52_mRNA, bin32_SPAdes_re-assembly_contigs.fa_assembly.RAST.CDS.1645, bin32_SPAdes_re-assembly_contigs.fa_assembly.RAST.CDS.1645_mRNA, bin32_SPAdes_re-assembly_contigs.fa_assembly.RAST.CDS.1963, bin32_SPAdes_re-assembly_contigs.fa_assembly.RAST.CDS.1960_mRNA, bin32_SPAdes_re-assembly_contigs.fa_assembly.RAST.CDS.1329, bin32_SPAdes_re-assembly_contigs.fa_assembly.RAST.CDS.1329_mRNA, bin32_SPAdes_re-assembly_contigs.fa_assembly.RAST.CDS.1960, bin32_SPAdes_re-assembly_contigs.fa_assembly.RAST.CDS.928_mRNA, bin32_SPAdes_re-assembly_contigs.fa_assembly.RAST.CDS.928, bin32_SPAdes_re-assembly_contigs.fa_assembly.RAST.CDS.2365_mRNA, bin32_SPAdes_re-assembly_contigs.fa_assembly.RAST.CDS.2365

Subsystem: Pyrimidine metabolism